Pathway: Valine, leucine and isoleucine biosynthesis - Gluconobacter oxydans 621H
KEGG pathway gox00290
Organism: Gluconobacter oxydans 621H (Prokaryotes > Bacteria > Alphaproteobacteria > Gluconobacter)
The steps and any description are KEGG's general ones. This genome's genes are matched to them by orthology.
Class: Metabolism > Amino acid metabolism

## Valine/isoleucine biosynthesis, pyruvate => valine / 2-oxobutanoate => isoleucine (module M00019, complete in this genome)
1. Pyruvate => (S)-2-Acetolactate. (S)-2-Acetolactate + CO2 <=> 2 Pyruvate (R00226, EC 2.2.1.6). Catalysed by acetolactate synthase I/II/III large subunit: GOX1087; acetolactate synthase I/III small subunit: GOX1088.
2. (S)-2-Acetolactate <=> 3-Hydroxy-3-methyl-2-oxobutanoic acid (R05071, EC 1.1.1.86). Catalysed by ketol-acid reductoisomerase: GOX1089.
3. 3-Hydroxy-3-methyl-2-oxobutanoic acid <=> (R)-2,3-Dihydroxy-3-methylbutanoate. (R)-2,3-Dihydroxy-3-methylbutanoate + NADP+ <=> 3-Hydroxy-3-methyl-2-oxobutanoic acid + NADPH + H+ (R04440, EC 1.1.1.86). Catalysed by ketol-acid reductoisomerase: GOX1089.
* Alternative to steps 2-3: (S)-2-Acetolactate => (R)-2,3-Dihydroxy-3-methylbutanoate. (R)-2,3-Dihydroxy-3-methylbutanoate + NADP+ <=> (S)-2-Acetolactate + NADPH + H+ (R04439, EC 1.1.1.86). Catalysed by ketol-acid reductoisomerase: GOX1089.
4. (R)-2,3-Dihydroxy-3-methylbutanoate => 3-Methyl-2-oxobutanoic acid. (R)-2,3-Dihydroxy-3-methylbutanoate <=> 3-Methyl-2-oxobutanoic acid + H2O (R04441, EC 4.2.1.9). Catalysed by dihydroxy-acid dehydratase: GOX2491.
5. 3-Methyl-2-oxobutanoic acid => L-Valine. L-Valine + 2-Oxoglutarate <=> 3-Methyl-2-oxobutanoic acid + L-Glutamate (R01214, EC 2.6.1.42). Catalysed by branched-chain amino acid aminotransferase: GOX0450.
6. New starting compound: 2-Oxobutanoate => (S)-2-Aceto-2-hydroxybutanoate. Pyruvate + 2-Oxobutanoate <=> (S)-2-Aceto-2-hydroxybutanoate + CO2 (R08648, EC 2.2.1.6). Catalysed by acetolactate synthase I/II/III large subunit: GOX1087; acetolactate synthase I/III small subunit: GOX1088.
7. (S)-2-Aceto-2-hydroxybutanoate <=> (R)-3-Hydroxy-3-methyl-2-oxopentanoate (R05069, EC 1.1.1.86). Catalysed by ketol-acid reductoisomerase: GOX1089.
8. (R)-3-Hydroxy-3-methyl-2-oxopentanoate <=> (R)-2,3-Dihydroxy-3-methylpentanoate. (R)-2,3-Dihydroxy-3-methylpentanoate + NADP+ <=> (R)-3-Hydroxy-3-methyl-2-oxopentanoate + NADPH + H+ (R05068, EC 1.1.1.86). Catalysed by ketol-acid reductoisomerase: GOX1089.
9. (R)-2,3-Dihydroxy-3-methylpentanoate => (S)-3-Methyl-2-oxopentanoic acid. (R)-2,3-Dihydroxy-3-methylpentanoate <=> (S)-3-Methyl-2-oxopentanoic acid + H2O (R05070, EC 4.2.1.9). Catalysed by dihydroxy-acid dehydratase: GOX2491.
10. (S)-3-Methyl-2-oxopentanoic acid => L-Isoleucine. L-Isoleucine + 2-Oxoglutarate <=> (S)-3-Methyl-2-oxopentanoic acid + L-Glutamate (R02199, EC 2.6.1.42). Catalysed by branched-chain amino acid aminotransferase: GOX0450.

## Leucine biosynthesis, 2-oxoisovalerate => 2-oxoisocaproate (module M00432, complete in this genome)
1. 3-Methyl-2-oxobutanoic acid + Acetyl-CoA => alpha-Isopropylmalate. alpha-Isopropylmalate + CoA <=> Acetyl-CoA + 3-Methyl-2-oxobutanoic acid + H2O (R01213, EC 2.3.3.13). Catalysed by 2-isopropylmalate synthase: GOX1733.
2. alpha-Isopropylmalate <=> (2R,3S)-3-Isopropylmalate. alpha-Isopropylmalate <=> 2-Isopropylmaleate + H2O (R03968, EC 4.2.1.33). Catalysed by 3-isopropylmalate/(R)-2-methylmalate dehydratase large subunit: GOX0193; 3-isopropylmalate/(R)-2-methylmalate dehydratase small subunit: GOX0192. Then: (2R,3S)-3-Isopropylmalate <=> 2-Isopropylmaleate + H2O (R04001, EC 4.2.1.33). Catalysed by 3-isopropylmalate/(R)-2-methylmalate dehydratase large subunit: GOX0193; 3-isopropylmalate/(R)-2-methylmalate dehydratase small subunit: GOX0192.
3. (2R,3S)-3-Isopropylmalate => 4-Methyl-2-oxopentanoate. (2R,3S)-3-Isopropylmalate + NAD+ <=> (2S)-2-Isopropyl-3-oxosuccinate + NADH + H+ (R04426, EC 1.1.1.85). Catalysed by 3-isopropylmalate dehydrogenase: GOX0191. Then: 4-Methyl-2-oxopentanoate + CO2 <=> (2S)-2-Isopropyl-3-oxosuccinate (R01652). Non-enzymatic.

## Isoleucine biosynthesis, pyruvate => 2-oxobutanoate (module M00535, partly present)
1. Pyruvate => (R)-2-Methylmalate. Reaction R07399. No gene is listed for this step.
2. (R)-2-Methylmalate => 2-Methylmaleate. (R)-2-Methylmalate <=> 2-Methylmaleate + H2O (R03896, EC 4.2.1.35). Catalysed by 3-isopropylmalate/(R)-2-methylmalate dehydratase large subunit: GOX0193; 3-isopropylmalate/(R)-2-methylmalate dehydratase small subunit: GOX0192.
3. 2-Methylmaleate => D-erythro-3-Methylmalate. 2-Methylmaleate + H2O <=> D-erythro-3-Methylmalate (R03898, EC 4.2.1.35). Catalysed by 3-isopropylmalate/(R)-2-methylmalate dehydratase large subunit: GOX0193; 3-isopropylmalate/(R)-2-methylmalate dehydratase small subunit: GOX0192.
4. D-erythro-3-Methylmalate => 2-Oxobutanoate. 2-Oxobutanoate + CO2 + NADH + H+ <=> D-erythro-3-Methylmalate + NAD+ (R00994, EC 1.1.1.85). Catalysed by 3-isopropylmalate dehydrogenase: GOX0191.

## Further reactions
* L-Threonine => 2-Oxobutanoate. L-Threonine <=> 2-Oxobutanoate + Ammonia (R00996, EC 4.3.1.19). Catalysed by threonine dehydratase: GOX0325.
* L-Leucine <=> 4-Methyl-2-oxopentanoate. L-Leucine + 2-Oxoglutarate <=> 4-Methyl-2-oxopentanoate + L-Glutamate (R01090, EC 2.6.1.42). Catalysed by branched-chain amino acid aminotransferase: GOX0450.

## Modules complete in this genome
* Valine/isoleucine biosynthesis, pyruvate => valine / 2-oxobutanoate => isoleucine (M00019)
* Isoleucine biosynthesis, threonine => 2-oxobutanoate => isoleucine (M00570)
* Leucine biosynthesis, 2-oxoisovalerate => 2-oxoisocaproate (M00432)
